Carnobacterium_maltaromaticum_A41_bc85_testmultiplegenomes (TheMEMOLab/SalmonMicrobialGenomeAtlas_SMGA): Valine, leucine, and isoleucine metabolism
Organism: Carnobacterium maltaromaticum
17 reactions and 23 genes.

- (R)-2,3-Dihydroxy-3-methylpentanoate + Nicotinamide adenine dinucleotide phosphate <-> (R)-3-Hydroxy-3-methyl-2-oxopentanoate + proton + Nicotinamide adenine dinucleotide phosphate - reduced in the cytosol. (R)-2,3-Dihydroxy-3-methylpentanoate:NADP+ oxidoreductase, encoded by Carnobacterium_maltaromaticum_A41_bc85__testmultiplegenomes.RAST.CDS.4238 or Carnobacterium_maltaromaticum_A41_bc85__testmultiplegenomes.RAST.CDS.4237.
- (R)-2,3-Dihydroxy-3-methylbutanoate -> 3-methyl-2-oxobutanoate + Water in the cytosol. dihydroxy-acid dehydratase (2,3-dihydroxy-3-methylbutanoate) (EC 4.2.1.9), encoded by Carnobacterium_maltaromaticum_A41_bc85__testmultiplegenomes.RAST.CDS.4244 or Carnobacterium_maltaromaticum_A41_bc85__testmultiplegenomes.RAST.CDS.4243.
- 3-Carboxy-3-hydroxy-4-methylpentanoate + Coenzyme A + proton <-> 3-methyl-2-oxobutanoate + Acetyl-CoA + Water in the cytosol. 3-methyl-2-oxobutanoate synthase, encoded by Carnobacterium_maltaromaticum_A41_bc85__testmultiplegenomes.RAST.CDS.4234 or Carnobacterium_maltaromaticum_A41_bc85__testmultiplegenomes.RAST.CDS.4236 or Carnobacterium_maltaromaticum_A41_bc85__testmultiplegenomes.RAST.CDS.4235.
- 2-Oxoglutarate + L-valine <-> 3-methyl-2-oxobutanoate + L-glutamate in the cytosol. Valine Transaminase (EC 2.6.1.42, 2.6.1.6), encoded by Carnobacterium_maltaromaticum_A41_bc85__testmultiplegenomes.RAST.CDS.4005.
- 2-Oxoglutarate + L-isoleucine <-> 3-methyl-2-oxopentanoate + L-glutamate in the cytosol. Isoleucine Transaminase (EC 2.6.1.42), encoded by Carnobacterium_maltaromaticum_A41_bc85__testmultiplegenomes.RAST.CDS.4005.
- 2-Oxoglutarate + L-leucine <-> 4-methyl-2-oxopentanoate + L-glutamate in the cytosol. Leucine Transaminase (EC 2.6.1.42, 2.6.1.6, 2.6.1.67), encoded by Carnobacterium_maltaromaticum_A41_bc85__testmultiplegenomes.RAST.CDS.4005.
- (R)-2,3-Dihydroxy-3-methylpentanoate -> 3-methyl-2-oxopentanoate + Water in the cytosol. Dihydroxy-acid dehydratase (2,3-dihydroxy-3-methylpentanoate) (EC 4.2.1.9), encoded by Carnobacterium_maltaromaticum_A41_bc85__testmultiplegenomes.RAST.CDS.4244 or Carnobacterium_maltaromaticum_A41_bc85__testmultiplegenomes.RAST.CDS.4243.
- D-erythro-3-Methylmalate + Nicotinamide adenine dinucleotide -> 2-Oxobutanoate + Carbon dioxide + Nicotinamide adenine dinucleotide - reduced in the cytosol. (2R,3S)-3-methylmalate:NAD+ oxidoreductase, encoded by Carnobacterium_maltaromaticum_A41_bc85__testmultiplegenomes.RAST.CDS.4233.
- 2-Oxobutanoate + Hydroxy ethyl Thiamin diphosphate <-> (S)-2-Aceto-2-hydroxybutanoate + Thiamine diphosphate in the cytosol. (S)-2-Aceto-2-hydroxybutanoate pyruvate-lyase (carboxylating), encoded by (Carnobacterium_maltaromaticum_A41_bc85__testmultiplegenomes.RAST.CDS.4241 or Carnobacterium_maltaromaticum_A41_bc85__testmultiplegenomes.RAST.CDS.4240 or Carnobacterium_maltaromaticum_A41_bc85__testmultiplegenomes.RAST.CDS.4242) and Carnobacterium_maltaromaticum_A41_bc85__testmultiplegenomes.RAST.CDS.4239.
- proton + Pyruvate + Thiamine diphosphate -> Carbon dioxide + Hydroxy ethyl Thiamin diphosphate in the cytosol. pyruvatethiamin diphosphate acetaldehydetransferase, encoded by (Carnobacterium_maltaromaticum_A41_bc85__testmultiplegenomes.RAST.CDS.1434 or Carnobacterium_maltaromaticum_A41_bc85__testmultiplegenomes.RAST.CDS.1435) or ((Carnobacterium_maltaromaticum_A41_bc85__testmultiplegenomes.RAST.CDS.4241 or Carnobacterium_maltaromaticum_A41_bc85__testmultiplegenomes.RAST.CDS.4240 or Carnobacterium_maltaromaticum_A41_bc85__testmultiplegenomes.RAST.CDS.4242) and Carnobacterium_maltaromaticum_A41_bc85__testmultiplegenomes.RAST.CDS.4239) or (Carnobacterium_maltaromaticum_A41_bc85__testmultiplegenomes.RAST.CDS.608 or Carnobacterium_maltaromaticum_A41_bc85__testmultiplegenomes.RAST.CDS.609) or (Carnobacterium_maltaromaticum_A41_bc85__testmultiplegenomes.RAST.CDS.1618 and Carnobacterium_maltaromaticum_A41_bc85__testmultiplegenomes.RAST.CDS.1617).
- S-Acetyldihydrolipoamide + Thiamine diphosphate -> Hydroxy ethyl Thiamin diphosphate + lipoamide in the cytosol. Lipoamide synthase, encoded by Carnobacterium_maltaromaticum_A41_bc85__testmultiplegenomes.RAST.CDS.1617 and Carnobacterium_maltaromaticum_A41_bc85__testmultiplegenomes.RAST.CDS.1618.
- 3-Carboxy-2-hydroxy-4-methylpentanoate + Nicotinamide adenine dinucleotide <-> 3-Carboxy-4-methyl-2-oxopentanoate + proton + Nicotinamide adenine dinucleotide - reduced in the cytosol. 3-isopropylmalate dehydrogenase (EC 1.1.1.85), encoded by Carnobacterium_maltaromaticum_A41_bc85__testmultiplegenomes.RAST.CDS.4233.
- 3-Carboxy-2-hydroxy-4-methylpentanoate <-> 2-Isopropylmaleate + Water in the cytosol. 3-isopropylmalate dehydratase (EC 4.2.1.33), encoded by Carnobacterium_maltaromaticum_A41_bc85__testmultiplegenomes.RAST.CDS.4231 or (Carnobacterium_maltaromaticum_A41_bc85__testmultiplegenomes.RAST.CDS.4231 and Carnobacterium_maltaromaticum_A41_bc85__testmultiplegenomes.RAST.CDS.4232) or Carnobacterium_maltaromaticum_A41_bc85__testmultiplegenomes.RAST.CDS.4232.
- 2-Isopropylmaleate + Water <-> 3-Carboxy-3-hydroxy-4-methylpentanoate in the cytosol. 2-isopropylmalate hydratase (EC 4.2.1.33), encoded by Carnobacterium_maltaromaticum_A41_bc85__testmultiplegenomes.RAST.CDS.4231 or (Carnobacterium_maltaromaticum_A41_bc85__testmultiplegenomes.RAST.CDS.4232 and Carnobacterium_maltaromaticum_A41_bc85__testmultiplegenomes.RAST.CDS.4231) or Carnobacterium_maltaromaticum_A41_bc85__testmultiplegenomes.RAST.CDS.4232.
- (R)-2,3-Dihydroxy-3-methylbutanoate + Nicotinamide adenine dinucleotide phosphate <-> (S)-2-Acetolactate + proton + Nicotinamide adenine dinucleotide phosphate - reduced in the cytosol. ketol-acid reductoisomerase (2,3-dihydroxy-3-methylbutanoate) (EC 1.1.1.383, 1.1.1.86), encoded by Carnobacterium_maltaromaticum_A41_bc85__testmultiplegenomes.RAST.CDS.4238 or Carnobacterium_maltaromaticum_A41_bc85__testmultiplegenomes.RAST.CDS.4237.
- (R)-2,3-Dihydroxy-3-methylbutanoate + Nicotinamide adenine dinucleotide phosphate <-> 2-Oxo-3-hydroxyisovalerate + proton + Nicotinamide adenine dinucleotide phosphate - reduced in the cytosol. ketol-acid reductoisomerase (2,3-dihydroxy-3-methylbutanoate), encoded by Carnobacterium_maltaromaticum_A41_bc85__testmultiplegenomes.RAST.CDS.4237 or Carnobacterium_maltaromaticum_A41_bc85__testmultiplegenomes.RAST.CDS.4238.
- 2-methylacetoacetyl-CoA(4-) + Coenzyme A -> Acetyl-CoA + Propanoyl-CoA in the cytosol. 2-Methylacetyl-CoA thiolase (EC 2.3.1.16, 2.3.1.9), encoded by Carnobacterium_maltaromaticum_A41_bc85__testmultiplegenomes.RAST.CDS.3716 or Carnobacterium_maltaromaticum_A41_bc85__testmultiplegenomes.RAST.CDS.3717.